AGORA2 Bacillus cereus m1293: Glyoxylate and dicarboxylate metabolism
Organism: Bacillus cereus m1293
15 reactions and 30 genes.

- 2-Hydroxy-3-oxoadipate + CO2 <=> 2-Oxoglutarate + glyoxylate + H+ in the cytosol. 2-Hydroxy-3-oxoadipate glyoxylate-lyase (carboxylating), encoded by BCERE0001_RS23290 or WP_001059238.1.
- Oxidized ferredoxin + 2 L-glutamate <=> 2-Oxoglutarate + Reduced ferredoxin + L-glutamine in the cytosol. glu-L[c]:ferredoxin oxidoreductase (transaminating) (EC 1.4.7.1), encoded by 526973.3.4902_5.peg.
- glyoxylate + H2O + NAD+ => 2 H+ + NADH + oxalate(2-) in the cytosol. Glyoxylate Oxidase, encoded by WP_000116809.1 or BCERE0001_RS06130 or BCERE0001_RS16430 or WP_000716452.1.
- CoA + glyoxylate + NADP+ <=> NADPH + oxalyl-CoA in the cytosol. Glyoxylate:NADP+ oxidoreductase (CoA-oxalylating), encoded by WP_000840655.1 or WP_001081130.1.
- CoA + H+ + L-malate <=> Acetyl-CoA + glyoxylate + H2O in the cytosol. Glyoxylate synthase, reversible (EC 2.3.3.9), encoded by 526973.3.2436_44.peg.
- glyoxylate + H+ + NADH => glycolate + NAD+ in the cytosol. Glycolate dehydrogenase (NAD) (EC 1.1.1.26), encoded by ((BCERE0001_RS06800 or BCERE0001_RS23945) and (BCERE0001_RS06800 or BCERE0001_RS23945)) or (BCERE0001_RS23945 or BCERE0001_RS06800).
- glycolate + O2 => glyoxylate + Hydrogen peroxide in the cytosol. Glycolate oxidase (EC 1.1.3.15), encoded by WP_000209638.1 or (unknown gene and BCERE0001_RS06185).
- glyoxylate + H+ + NADPH => glycolate + NADP+ in the cytosol. Glycolate Dehydrogenase (NADP) (EC 1.1.1.79), encoded by (BCERE0001_RS06800 or BCERE0001_RS23945) and (BCERE0001_RS06800 or BCERE0001_RS23945).
- (R)-3-hydroxybutanoyl-CoA(4-) + NADP+ <=> Acetoacetyl-CoA + H+ + NADPH in the cytosol. (R)-3-Hydroxybutanoyl-CoA:NADP+ oxidoreductase, encoded by (WP_000250412.1 or BCERE0001_RS06285) or (BCERE0001_RS06285 or WP_000250412.1).
- Formate + NAD+ => CO2 + NADH in the cytosol. Formate Dehydrogenase (EC 1.2.1.2), encoded by (BCERE0001_RS16525 or BCERE0001_RS02570) or (BCERE0001_RS16510 or BCERE0001_RS02575).
- 3-hydroxypyruvate <=> 2-Hydroxy-3-oxopropanoate in the cytosol. hydroxypyruvate isomerase (EC 5.3.1.22), encoded by WP_000587219.1 or WP_001023673.1.
- 2-Hydroxy-3-oxopropanoate + H+ + NADH => D-glycerate + NAD+ in the cytosol. tartronate semialdehyde reductase irreversible, encoded by BCERE0001_RS18965 or BCERE0001_RS18965.
- H+ + L-tartrate <=> CO2 + D-glycerate in the cytosol. (R,R)-tartrate carboxy-lyase (D-glycerate-forming) (EC 4.1.1.73), encoded by BCERE0001_RS09630 or BCERE0001_RS09615 or WP_001229803.1.
- 2-Hydroxy-3-oxopropanoate + H+ + NADPH <=> D-glycerate + NADP+ in the cytosol. tartronate semialdehyde reductase, NADP (EC 1.1.1.60), encoded by BCERE0001_RS18965 or BCERE0001_RS18965.
- 2-phosphonatoglycolate(3-) + H2O => glycolate + phosphate in the cytosol. Phosphoglycolate Phosphatase (EC 3.1.3.18), encoded by BCERE0001_RS10500 or BCERE0001_RS22830 or WP_000288833.1 or WP_001024261.1.